Purine metabolism in Haemophilus influenzae Rd KW20
Subsystem of KBase model GCF_000027305.1, a genome-scale metabolic model of Haemophilus influenzae Rd KW20. It holds 53 reactions and 39 genes.
The model file names no subsystems; reactions are grouped by the subsystem or pathway that their identifiers have in BiGG, VMH, KEGG or MetaCyc, so a group may be only a fragment of its pathway.

reaction | equation | compartment | EC | gene rule | PMID
guanosine-3',5'-bis(diphosphate) 3'-diphosphohydrolase | H2O + Guanosine 3',5'-bis(diphosphate) → PPi + GDP | cytosol | 3.1.7.2 | HI1741 | -
ATP:AMP phosphotransferase | ATP + AMP + H+ ⇌ 2 ADP | cytosol | 2.7.4.3 | HI0349 | -
1-(5-Phospho-D-ribosyl)-5-amino-4-imidazolecarboxylate carboxy-lyase | H+ + 5'-Phosphoribosyl-4-carboxy-5-aminoimidazole → CO2 + AIR | cytosol | 4.1.1.21 | (HI1616 and HI1615) or HI1616 or HI1615 | -
2-(Formamido)-N1-(5-phosphoribosyl)acetamidine cyclo-ligase (ADP-forming) | ATP + 5'-Phosphoribosylformylglycinamidine ⇌ ADP + Phosphate + H+ + AIR | cytosol | 6.3.3.1 | HI1429 | -
2'-Deoxyguanosine 5'-monophosphate phosphohydrolase | H2O + dGMP → Phosphate + Deoxyguanosine | cytosol | 3.1.3.5 | HI0206 | -
Deoxyguanosine:orthophosphate ribosyltransferase | Phosphate + Deoxyguanosine ⇌ Guanine + deoxyribose-1-phosphate | cytosol | 2.4.2.1, 2.4.2.4 | HI0518 | -
guanosine:phosphate alpha-D-ribosyltransferase | Phosphate + Guanosine ⇌ Guanine + Ribose 1-phosphate | cytosol | 2.4.2.1, 2.4.2.15 | HI0518 | -
GMP:diphosphate 5-phospho-alpha-D-ribosyltransferase | PRPP + Guanine → PPi + H+ + GMP | cytosol | 2.4.2.22, 2.4.2.7, 2.4.2.8 | HI1153 or (HI0674 and HI0692) | -
Guanosine 5'-monophosphate phosphohydrolase | H2O + GMP → Phosphate + Guanosine | cytosol | 3.1.3.5 | HI0206 | -
ATP:GMP phosphotransferase | ATP + H+ + GMP ⇌ ADP + GDP | cytosol | 2.7.4.8 | HI1743 | -
inosine:phosphate alpha-D-ribosyltransferase | Phosphate + Inosine ⇌ HYXN + Ribose 1-phosphate | cytosol | 2.4.2.1, 2.4.2.15 | HI0518 | -
IMP:diphosphate phospho-D-ribosyltransferase | PRPP + HYXN → PPi + H+ + IMP | cytosol | 2.4.2.8 | HI1153 | -
IMP:L-aspartate ligase (GDP-forming) | GTP + L-Aspartate + IMP → Phosphate + GDP + 2 H+ + Adenylosuccinate | cytosol | 6.3.4.4 | HI1633 | -
N6-(1,2-dicarboxyethyl)AMP AMP-lyase (fumarate-forming) | Adenylosuccinate ⇌ AMP + Fumarate | cytosol | 4.3.2.2 | HI0639 | -
1-(5'-Phosphoribosyl)-5-amino-4-(N-succinocarboxamide)-imidazole AMP-lyase | SAICAR ⇌ H+ + Fumarate + AICAR | cytosol | 4.3.2.2 | HI0639 | -
10-Formyltetrahydrofolate:5'-phosphoribosyl-5-amino-4-imidazolecarboxamide formyltransferase | 10-Formyltetrahydrofolate + AICAR ⇌ Tetrahydrofolate + FAICAR | cytosol | 2.1.2.3 | HI0887 | -
10-Formyltetrahydrofolate:5'-phosphoribosylglycinamide formyltransferase | 10-Formyltetrahydrofolate + GAR ⇌ H+ + Tetrahydrofolate + N-Formyl-GAR | cytosol | 2.1.2.2 | HI1428 | -
5'-Phosphoribosylformylglycinamide:L-glutamine amido-ligase (ADP-forming) | H2O + ATP + L-Glutamine + N-Formyl-GAR → ADP + Phosphate + L-Glutamate + H+ + 5'-Phosphoribosylformylglycinamidine | cytosol | 6.3.5.3 | HI0752 | -
IMP 1,2-hydrolase (decyclizing) | H2O + IMP ⇌ FAICAR | cytosol | 2.1.2.3, 3.5.4.10 | HI0887 | -
Inosine 5'-monophosphate phosphohydrolase | H2O + IMP → Phosphate + Inosine | cytosol | 3.1.3.5, 3.1.3.99 | HI0206 | -
IMP:NAD+ oxidoreductase | H2O + NAD + IMP ⇌ NADH + H+ + XMP | cytosol | 1.1.1.205 | HI0221 | -
Xanthosine 5'-phosphate phosphohydrolase | H2O + XMP → Phosphate + Xanthosine | cytosol | 3.1.3.5 | HI0206 | -
Xanthosine:orthophosphate ribosyltransferase | Phosphate + Xanthosine ⇌ XAN + Ribose 1-phosphate | cytosol | 2.4.2.-, 2.4.2.1 | HI0518 | -
XMP:pyrophosphate phosphoribosyltransferase | PRPP + XAN → PPi + H+ + XMP | cytosol | 2.4.2.22, 2.4.2.8 | HI1153 or (HI0674 and HI0692) | -
Xanthosine-5'-phosphate:L-glutamine amido-ligase (AMP-forming) | H2O + ATP + L-Glutamine + XMP → PPi + AMP + L-Glutamate + 3 H+ + GMP | cytosol | 6.3.5.2 | - | -
Adenosine:phosphate alpha-D-ribosyltransferase | Phosphate + Adenosine ⇌ Adenine + Ribose 1-phosphate | cytosol | 2.4.2.1 | HI0518 | -
AMP:diphosphate phospho-D-ribosyltransferase | PRPP + Adenine → PPi + AMP + H+ | cytosol | 2.4.2.7, 2.4.2.8 | HI1230 | -
Deoxyadenosine:orthophosphate ribosyltransferase | Phosphate + Deoxyadenosine ⇌ Adenine + deoxyribose-1-phosphate | cytosol | 2.4.2.1 | HI0518 | -
Deoxyinosine:orthophosphate ribosyltransferase | Phosphate + Deoxyinosine ⇌ HYXN + deoxyribose-1-phosphate | cytosol | 2.4.2.1, 2.4.2.4 | HI0518 | -
2'-Deoxyguanosine 5'-triphosphate:oxydized-thioredoxin 2'-oxidoreductase | GTP + trdrd → H2O + dGTP + trdox | cytosol | 1.17.4.2 | HI0075 | -
ATP:dGDP phosphotransferase | ATP + dGDP ⇌ ADP + dGTP | cytosol | 2.7.4.6 | HI0876 | -
rxn04457 | 5-Hydroxy-2-oxo-4-ureido-2,5-dihydro-1H-imidazole-5-carboxylate → CO2 + (R)-Allantoin | cytosol | - | - | -
5-phosphoribosylamine:diphosphate phospho-alpha-D-ribosyltransferase (glutamate-amidating) | H2O + L-Glutamine + PRPP → PPi + L-Glutamate + H+ + 5-Phosphoribosylamine | cytosol | 2.4.2.14 | HI1207 | -
5-Phospho-D-ribosylamine:glycine ligase (ADP-forming) | ATP + Glycine + 5-Phosphoribosylamine → ADP + Phosphate + H+ + GAR | cytosol | 6.3.4.13 | HI0888 | -
ATP:GDP phosphotransferase | ATP + GDP ⇌ ADP + GTP | cytosol | 2.7.4.6 | HI0876 | -
Adenosine 5'-monophosphate phosphohydrolase | H2O + AMP → Phosphate + Adenosine | cytosol | 3.1.3.5 | HI0206 | -
P1,P4-bis(5'-adenosyl)-tetraphosphate nucleotidebisphosphohydrolase | H2O + AppppA → 2 ADP | cytosol | 3.6.1.41 | HI0551 | -
ATP:(d)GMP phosphotransferase | ATP + H+ + dGMP ⇌ ADP + dGDP | cytosol | 2.7.4.12, 2.7.4.8 | HI1743 | -
1-(5-Phosphoribosyl)-5-amino-4-carboxyimidazole:L-aspartate ligase (ADP-forming) | ATP + L-Aspartate + 5'-Phosphoribosyl-4-carboxy-5-aminoimidazole → ADP + Phosphate + H+ + SAICAR | cytosol | 6.3.2.6 | HI1726 | -
ATP:IDP phosphotransferase | ATP + IDP ⇌ ADP + ITP | cytosol | 2.7.4.6 | HI0876 | -
ADPribose ribophosphohydrolase | H2O + ADPribose → AMP + 2 H+ + ribose-5-phosphate | cytosol | 3.6.1.-, 3.6.1.13, 3.6.1.21 | HI0398 | -
2'-Deoxyadenosine 5'-diphosphate:oxidized-thioredoxin 2'-oxidoreductase | ADP + trdrd → H2O + dADP + trdox | cytosol | 1.17.4.1 | HI1660 or HI1659 | -
ATP:dAMP phosphotransferase | ATP + H+ + dAMP ⇌ ADP + dADP | cytosol | 2.7.4.11, 2.7.4.3 | HI0349 | -
ATP:dADP phosphotransferase | ATP + dADP ⇌ ADP + dATP | cytosol | 2.7.4.6 | HI0876 | -
ATP:GTP 3'-diphosphotransferase | ATP + GTP ⇌ AMP + 2 H+ + Guanosine 5'-triphosphate,3'-diphosphate | cytosol | 2.7.6.5 | HI0334 or HI1741 | -
ATP diphosphate-lyase (cyclizing; 3',5'-cyclic-AMP-forming) | ATP → PPi + H+ + cAMP | cytosol | 4.6.1.1 | (HI1598 and HI0604) or (HI1598 and HI0604) | -
Urea amidohydrolase | H2O + 2 H+ + Urea → CO2 + 2 NH3 | cytosol | 3.5.1.5 | (HI0541 and HI0540 and HI0539) or (HI0538 and HI0535 and HI0537 and HI0536) | -
2',3'-Cyclic AMP 3'-nucleotidohydrolase | H2O + 2',3'-Cyclic AMP → H+ + 3'-AMP | cytosol | 3.1.4.16 | HI0583 | -
2',3'-Cyclic GMP 3'-nucleotidohydrolase | H2O + 2',3'-Cyclic GMP → H+ + Gp | cytosol | 3.1.4.16 | HI0583 | -
2'-Deoxyadenosine 5'-monophosphate phosphohydrolase | H2O + dAMP → Phosphate + Deoxyadenosine | cytosol | 3.1.3.5 | HI0206 | -
2'-Deoxyguanosine 5'-diphosphate:oxidized-thioredoxin 2'-oxidoreductase | GDP + trdrd → H2O + dGDP + trdox | cytosol | 1.17.4.1 | HI1660 or HI1659 | -
ATP:carbamate phosphotransferase | ATP + CO2 + NH3 ⇌ ADP + 2 H+ + Carbamoylphosphate | cytosol | 2.7.2.2 | HI0595 | -
2'-Deoxyadenosine 5'-triphosphate:oxydized-thioredoxin 2'-oxidoreductase | ATP + trdrd → H2O + dATP + trdox | cytosol | 1.17.4.2 | HI0075 | -